LF82 (PaulineGHG/aucomana): sucrose degradation IV (sucrose phosphorylase)
Organism: an organism or community that the file does not name
4 reactions and 7 genes.

1. sucrose phosphorylase
   sucrose + phosphate => β-D-fructofuranose + α-D-glucopyranose 1-phosphate  (cytosol)
   Genes: LF82_2769

2. ATP:D-fructose 6-phosphotransferase
   β-D-fructofuranose + ATP => H+ + β-D-fructofuranose 6-phosphate + ADP  (cytosol)
   Genes: (LF82_1256) or (LF82_523 and LF82_517) or (LF82_517) or (LF82_523)

3. glucose-6-phosphate isomerase
   D-glucopyranose 6-phosphate <=> β-D-fructofuranose 6-phosphate  (cytosol)
   Genes: LF82_1629

4. Phosphoglucomutase
   α-D-glucopyranose 1-phosphate <=> D-glucopyranose 6-phosphate  (cytosol)
   Genes: (LF82_1632) or (LF82_0843)

Genes: LF82_1256, LF82_523, LF82_517, LF82_1629, LF82_1632, LF82_0843, LF82_2769